A KEGG organism pathway
Organism: Paenibacillus sp. CAA11 (Prokaryotes > Bacteria > Bacilli > Paenibacillus)
Projected from a reference pathway through KEGG orthologs, so not all of it need apply to this organism.
Only part of this genome's gene assignments is listed here.

Reaction sequence 1:
1) Octanoyl-[acp] => [Lipoyl-carrier protein E2]-N6-octanoyl-L-lysine. Octanoyl-[acp] + Lipoyl-carrier protein E2 <=> [Lipoyl-carrier protein E2]-N6-octanoyl-L-lysine + Acyl-carrier protein (R12427, EC 2.3.1.181). Catalysed by lipoyl(octanoyl) transferase: lipB (DCC85_13150).
2) [Lipoyl-carrier protein E2]-N6-octanoyl-L-lysine => Enzyme N6-(dihydrolipoyl)lysine. [Lipoyl-carrier protein E2]-N6-octanoyl-L-lysine + [Fe-S] cluster scaffold protein carrying a [4Fe-4S]2+ cluster + 2 S-Adenosyl-L-methionine + 2 Reduced [2Fe-2S] ferredoxin + 8 H+ <=> Enzyme N6-(dihydrolipoyl)lysine + [Fe-S] cluster scaffold protein + 2 Hydrogen sulfide + 4 Fe2+ + 2 L-Methionine + 2 5'-Deoxyadenosine + 2 Oxidized [2Fe-2S] ferredoxin (R12423, EC 2.8.1.8). Catalysed by lipoyl synthase: lipA (DCC85_18090).
3) From the substrate of step 1: Octanoyl-[acp] => [Glycine cleavage system H]-N6-octanoyl-L-lysine. Octanoyl-[acp] + Glycine cleavage system H <=> [Glycine cleavage system H]-N6-octanoyl-L-lysine + Acyl-carrier protein (R12428, EC 2.3.1.181). Catalysed by lipoyl(octanoyl) transferase: lipB.
4) [Glycine cleavage system H]-N6-octanoyl-L-lysine => Dihydrolipoylprotein. [Glycine cleavage system H]-N6-octanoyl-L-lysine + [Fe-S] cluster scaffold protein carrying a [4Fe-4S]2+ cluster + 2 S-Adenosyl-L-methionine + 2 Reduced [2Fe-2S] ferredoxin + 8 H+ <=> Dihydrolipoylprotein + [Fe-S] cluster scaffold protein + 2 Hydrogen sulfide + 4 Fe2+ + 2 L-Methionine + 2 5'-Deoxyadenosine + 2 Oxidized [2Fe-2S] ferredoxin (R12424, EC 2.8.1.8). Catalysed by lipoyl synthase: lipA.

Reaction sequence 2 (genes listed for only part of it):
1) Malonyl-[acyl-carrier protein] => Malonyl-[acp] methyl ester. Reaction R09543.
2) Malonyl-[acp] methyl ester => 3-Ketoglutaryl-[acp] methyl ester. Malonyl-[acp] methyl ester + Malonyl-[acyl-carrier protein] <=> 3-Ketoglutaryl-[acp] methyl ester + CO2 + Acyl-carrier protein (R10115, EC 2.3.1.179). Catalysed by 3-oxoacyl-[acyl-carrier-protein] synthase II: fabF (DCC85_08535), fabF (DCC85_10230).
3) 3-Ketoglutaryl-[acp] methyl ester => 3-Hydroxyglutaryl-[acp] methyl ester. 3-Ketoglutaryl-[acp] methyl ester + NADPH + H+ <=> 3-Hydroxyglutaryl-[acp] methyl ester + NADP+ (R10116, EC 1.1.1.100). Catalysed by 3-oxoacyl-[acyl-carrier protein] reductase: DCC85_04300.
4) 3-Hydroxyglutaryl-[acp] methyl ester => Enoylglutaryl-[acp] methyl ester. 3-Hydroxyglutaryl-[acp] methyl ester <=> Enoylglutaryl-[acp] methyl ester + H2O (R10117, EC 4.2.1.59). Catalysed by 3-hydroxyacyl-[acyl-carrier-protein] dehydratase: fabZ (DCC85_20230), fabZ (DCC85_21475).
5) Enoylglutaryl-[acp] methyl ester => Glutaryl-[acp] methyl ester. Enoylglutaryl-[acp] methyl ester + NADPH + H+ <=> Glutaryl-[acp] methyl ester + NADP+ (R10118, EC 1.3.1.10). Catalysed by enoyl-[acyl-carrier protein] reductase I: fabI (DCC85_03400).
6) Glutaryl-[acp] methyl ester => 3-Ketopimeloyl-[acp] methyl ester. Glutaryl-[acp] methyl ester + Malonyl-[acyl-carrier protein] <=> 3-Ketopimeloyl-[acp] methyl ester + CO2 + Acyl-carrier protein (R10119, EC 2.3.1.179). Catalysed by 3-oxoacyl-[acyl-carrier-protein] synthase II: fabF.
7) 3-Ketopimeloyl-[acp] methyl ester => 3-Hydroxypimeloyl-[acp] methyl ester. 3-Ketopimeloyl-[acp] methyl ester + NADPH + H+ <=> 3-Hydroxypimeloyl-[acp] methyl ester + NADP+ (R10120, EC 1.1.1.100). Catalysed by 3-oxoacyl-[acyl-carrier protein] reductase: DCC85_04300.
8) 3-Hydroxypimeloyl-[acp] methyl ester => Enoylpimeloyl-[acp] methyl ester. 3-Hydroxypimeloyl-[acp] methyl ester <=> Enoylpimeloyl-[acp] methyl ester + H2O (R10121, EC 4.2.1.59). Catalysed by 3-hydroxyacyl-[acyl-carrier-protein] dehydratase: fabZ.
9) Enoylpimeloyl-[acp] methyl ester => Pimeloyl-[acyl-carrier protein] methyl ester. Enoylpimeloyl-[acp] methyl ester + NADPH + H+ <=> Pimeloyl-[acyl-carrier protein] methyl ester + NADP+ (R10122, EC 1.3.1.10). Catalysed by enoyl-[acyl-carrier protein] reductase I: fabI.
10) Pimeloyl-[acyl-carrier protein] methyl ester => Pimeloyl-[acyl-carrier protein]. Reaction R09725.

Reaction sequence 3 (genes listed for only part of it):
1) GTP => (8S)-3',8-Cyclo-7,8-dihydroguanosine 5'-triphosphate. GTP + S-Adenosyl-L-methionine + Reduced acceptor <=> (8S)-3',8-Cyclo-7,8-dihydroguanosine 5'-triphosphate + 5'-Deoxyadenosine + L-Methionine + Acceptor (R09394, EC 4.1.99.22). Catalysed by GTP 3',8-cyclase: moaA (DCC85_10575), moaA (DCC85_16360), moaA (DCC85_19190).
2) (8S)-3',8-Cyclo-7,8-dihydroguanosine 5'-triphosphate => Precursor Z. (8S)-3',8-Cyclo-7,8-dihydroguanosine 5'-triphosphate + H2O <=> Precursor Z + Diphosphate (R11372, EC 4.6.1.17). Catalysed by cyclic pyranopterin monophosphate synthase: moaC (DCC85_05085).
3) Precursor Z => Molybdopterin. Precursor Z + 2 Thiocarboxy-[sulfur-carrier protein] <=> Molybdopterin + 2 Sulfur-carrier protein (R09395, EC 2.8.1.12). Catalysed by molybdopterin synthase catalytic subunit: DCC85_07205.
4) Molybdopterin => Adenylated molybdopterin. ATP + Molybdopterin <=> Diphosphate + Adenylated molybdopterin (R09726, EC 2.7.7.75). Catalysed by molybdopterin adenylyltransferase: DCC85_09245.
5) Adenylated molybdopterin => Molybdoenzyme molybdenum cofactor. Reaction R09735.

Reaction sequence 4 (genes listed for only part of it):
1) L-Aspartate => Iminoaspartate. L-Aspartate + Oxygen <=> Iminoaspartate + Hydrogen peroxide (R00481, EC 1.4.3.16). Catalysed by L-aspartate oxidase: nadB (DCC85_00300).
2) Iminoaspartate => Quinolinate. Reaction R04292.
3) Quinolinate => Nicotinate D-ribonucleotide. Nicotinate D-ribonucleotide + Diphosphate + CO2 <=> Quinolinate + 5-Phospho-alpha-D-ribose 1-diphosphate (R03348, EC 2.4.2.19). Catalysed by nicotinate-nucleotide pyrophosphorylase (carboxylating): nadC (DCC85_00305).
4) Nicotinate D-ribonucleotide => Deamino-NAD+. ATP + Nicotinate D-ribonucleotide <=> Diphosphate + Deamino-NAD+ (R03005, EC 2.7.7.18). Catalysed by nicotinate-nucleotide adenylyltransferase: nadD (DCC85_15365).
5) Deamino-NAD+ => NAD+. Reaction R00189 or R00257.

Further reactions:
- Uroporphyrinogen III => Precorrin 2. 2 S-Adenosyl-L-methionine + Uroporphyrinogen III <=> 2 S-Adenosyl-L-homocysteine + Precorrin 2 (R03194, EC 2.1.1.107). Catalysed by uroporphyrinogen III methyltransferase / synthase: cobA (DCC85_17090).
- L-Glutamate => L-Glutamyl-tRNA(Glu). tRNA(Glu) + L-Glutamate + ATP <=> L-Glutamyl-tRNA(Glu) + Diphosphate + AMP (R05578, EC 6.1.1.24). Catalysed by nondiscriminating glutamyl-tRNA synthetase: DCC85_19645.
- Hydroxymethylbilane => Uroporphyrinogen III. Hydroxymethylbilane <=> Uroporphyrinogen III + H2O (R03165, EC 4.2.1.75). Catalysed by uroporphyrinogen III methyltransferase / synthase: cobA.
- 2,5-Diamino-6-(5-phospho-D-ribosylamino)pyrimidin-4(3H)-one => 5-Amino-6-(5'-phosphoribosylamino)uracil. 2,5-Diamino-6-(5-phospho-D-ribosylamino)pyrimidin-4(3H)-one + H2O <=> 5-Amino-6-(5'-phosphoribosylamino)uracil + Ammonia (R03459, EC 3.5.4.26). Catalysed by diaminohydroxyphosphoribosylaminopyrimidine deaminase / 5-amino-6-(5-phosphoribosylamino)uracil reductase: ribD (DCC85_13020).
- 5-Amino-6-(5'-phosphoribosylamino)uracil => 5-Amino-6-(5'-phospho-D-ribitylamino)uracil. 5-Amino-6-(5'-phospho-D-ribitylamino)uracil + NADP+ <=> 5-Amino-6-(5'-phosphoribosylamino)uracil + NADPH + H+ (R03458, EC 1.1.1.193). Catalysed by diaminohydroxyphosphoribosylaminopyrimidine deaminase / 5-amino-6-(5-phosphoribosylamino)uracil reductase: ribD.
- 4-Amino-2-methyl-5-(phosphooxymethyl)pyrimidine => 4-Amino-5-hydroxymethyl-2-methylpyrimidine diphosphate. ATP + 4-Amino-2-methyl-5-(phosphooxymethyl)pyrimidine <=> ADP + 4-Amino-5-hydroxymethyl-2-methylpyrimidine diphosphate (R04509, EC 2.7.4.7). Catalysed by hydroxymethylpyrimidine/phosphomethylpyrimidine kinase: thiD (DCC85_04390).
- D-Fructose 6-phosphate => D-Mannose 6-phosphate. D-Mannose 6-phosphate <=> D-Fructose 6-phosphate (R00772, EC 5.3.1.8). Catalysed by mannose-6-phosphate isomerase: manA (DCC85_14025).
- 7,8-Dihydroneopterin => 6-(Hydroxymethyl)-7,8-dihydropterin. 7,8-Dihydroneopterin <=> Glycolaldehyde + 6-(Hydroxymethyl)-7,8-dihydropterin (R03504, EC 4.1.2.25). Catalysed by 7,8-dihydroneopterin aldolase/epimerase/oxygenase: folB (DCC85_00335).
- 6-(Hydroxymethyl)-7,8-dihydropterin => Dihydropteroate. 6-(Hydroxymethyl)-7,8-dihydropterin + 4-Aminobenzoate <=> Dihydropteroate + H2O (R03066, EC 2.5.1.15). Catalysed by dihydropteroate synthase: folP (DCC85_00330).
- 6-Hydroxymethyl-7,8-dihydropterin diphosphate => Dihydropteroate. 6-Hydroxymethyl-7,8-dihydropterin diphosphate + 4-Aminobenzoate <=> Diphosphate + Dihydropteroate (R03067, EC 2.5.1.15). Catalysed by dihydropteroate synthase: folP.
- D-Glucose 1-phosphate => UDP-glucose. UTP + D-Glucose 1-phosphate <=> Diphosphate + UDP-glucose (R00289, EC 2.7.7.9). Catalysed by UTP--glucose-1-phosphate uridylyltransferase: galU (DCC85_09860), galU (DCC85_19750).
- 3-Methyl-2-oxobutanoic acid => 2-Dehydropantoate. 5,10-Methylenetetrahydrofolate + 3-Methyl-2-oxobutanoic acid + H2O <=> Tetrahydrofolate + 2-Dehydropantoate (R01226, EC 2.1.2.11). Catalysed by 3-methyl-2-oxobutanoate hydroxymethyltransferase: panB (DCC85_12625).
- D-4'-Phosphopantothenate => (R)-4'-Phosphopantothenoyl-L-cysteine. CTP + D-4'-Phosphopantothenate + L-Cysteine <=> CMP + Diphosphate + (R)-4'-Phosphopantothenoyl-L-cysteine (R04231, EC 6.3.2.5). Catalysed by phosphopantothenoylcysteine decarboxylase / phosphopantothenate---cysteine ligase: coaBC (DCC85_13650).
- (R)-4'-Phosphopantothenoyl-L-cysteine => Pantetheine 4'-phosphate. (R)-4'-Phosphopantothenoyl-L-cysteine <=> Pantetheine 4'-phosphate + CO2 (R03269, EC 4.1.1.36). Catalysed by phosphopantothenoylcysteine decarboxylase / phosphopantothenate---cysteine ligase: coaBC.
- Thiamin monophosphate => Thiamine. Thiamin monophosphate + H2O <=> Thiamine + Orthophosphate (R02135, EC 3.1.3.1). Catalysed by alkaline phosphatase: DCC85_03020.
- Thiamine => Thiamin diphosphate. ATP + Thiamine <=> AMP + Thiamin diphosphate (R00619, EC 2.7.6.2). Catalysed by thiamine pyrophosphokinase: DCC85_11880.
- N-Carbamoyl-L-aspartate => (S)-Dihydroorotate. (S)-Dihydroorotate + H2O <=> N-Carbamoyl-L-aspartate (R01993, EC 3.5.2.3). Catalysed by dihydroorotase: DCC85_14680.
- Orotate + 5-Phospho-alpha-D-ribose 1-diphosphate => Orotidine 5'-phosphate. Orotidine 5'-phosphate + Diphosphate <=> Orotate + 5-Phospho-alpha-D-ribose 1-diphosphate (R01870, EC 2.4.2.10). Catalysed by orotate phosphoribosyltransferase: DCC85_14660.
- Dethiobiotin => Biotin. Dethiobiotin + Sulfur donor + 2 S-Adenosyl-L-methionine + 2 e- + 2 H+ <=> Biotin + 2 L-Methionine + 2 5'-Deoxyadenosine (R01078, EC 2.8.1.6). Catalysed by biotin synthase: hydE (DCC85_19170).
- Dehypoxanthine futalosine => Cyclic dehypoxanthine futalosine. Dehypoxanthine futalosine + S-Adenosyl-L-methionine <=> Cyclic dehypoxanthine futalosine + 5'-Deoxyadenosine + L-Methionine (R08588, EC 1.21.98.1). Catalysed by cyclic dehypoxanthinyl futalosine synthase: mqnC (DCC85_06855).
- L-Valine <=> 3-Methyl-2-oxobutanoic acid. L-Valine + 2-Oxoglutarate <=> 3-Methyl-2-oxobutanoic acid + L-Glutamate (R01214, EC 2.6.1.42). Catalysed by branched-chain amino acid aminotransferase: ilvE (DCC85_16940).
- Tetrahydrofolate => 5,10-Methylenetetrahydrofolate. 5,10-Methylenetetrahydrofolate + Glycine + H2O <=> Tetrahydrofolate + L-Serine (R00945, EC 2.1.2.1). Catalysed by glycine hydroxymethyltransferase: DCC85_20350.
- D-Ribose 5-phosphate + D-Glyceraldehyde 3-phosphate + L-Glutamine => Pyridoxal phosphate. D-Ribose 5-phosphate + D-Glyceraldehyde 3-phosphate + L-Glutamine <=> Pyridoxal phosphate + L-Glutamate + 3 H2O + Orthophosphate (R10089, EC 4.3.3.6). Catalysed by pyridoxal 5'-phosphate synthase pdxS subunit: DCC85_00400.
- 7,8-Dihydroneopterin 3'-triphosphate => 7,8-Dihydroneopterin. 7,8-Dihydroneopterin 3'-triphosphate + 3 H2O <=> 7,8-Dihydroneopterin + 3 Orthophosphate (R04620, EC 3.1.3.1). Catalysed by alkaline phosphatase: DCC85_03020.
- GTP => 7,8-Dihydroneopterin 3'-triphosphate. GTP + H2O <=> 7,8-Dihydroneopterin 3'-triphosphate + Formate (R00424, EC 3.5.4.16). Catalysed by GTP cyclohydrolase IA: folE (DCC85_03315).
- 7,8-Dihydroneopterin 3'-triphosphate => 6-Pyruvoyltetrahydropterin. 7,8-Dihydroneopterin 3'-triphosphate <=> 6-Pyruvoyltetrahydropterin + Triphosphate (R04286, EC 4.2.3.12). Catalysed by 6-pyruvoyltetrahydropterin/6-carboxytetrahydropterin synthase: queD (DCC85_06265).
- 4-Amino-5-hydroxymethyl-2-methylpyrimidine => 4-Amino-2-methyl-5-(phosphooxymethyl)pyrimidine. ATP + 4-Amino-5-hydroxymethyl-2-methylpyrimidine <=> ADP + 4-Amino-2-methyl-5-(phosphooxymethyl)pyrimidine (R03471, EC 2.7.1.49). Catalysed by hydroxymethylpyrimidine/phosphomethylpyrimidine kinase: thiD.
- Enzyme N6-(dihydrolipoyl)lysine <=> Enzyme N6-(lipoyl)lysine. Enzyme N6-(dihydrolipoyl)lysine + NAD+ <=> Enzyme N6-(lipoyl)lysine + NADH + H+ (R07618, EC 1.8.1.4). Catalysed by dihydrolipoyl dehydrogenase: lpdA (DCC85_11850), lpdA (DCC85_13170).

Other genes on the map:
- folK (DCC85_00340): 2-amino-4-hydroxy-6-hydroxymethyldihydropteridine diphosphokinase [K00950; EC 2.7.6.3]

Name of this pathway: Biosynthesis of cofactors - Paenibacillus sp. CAA11
KEGG pathway pacl01240
Class: Pathway map

Modules complete in this genome:
- Riboflavin biosynthesis, plants and bacteria, GTP => riboflavin/FMN/FAD (M00125)
- Pantothenate biosynthesis, valine/L-aspartate => pantothenate (M00119)
- Coenzyme A biosynthesis, pantothenate => CoA (M00120)
- Lipoic acid biosynthesis, plants and bacteria, octanoyl-ACP => dihydrolipoyl-E2/H (M00881)
